# Sulfur cycle - Synechocystis sp. PCC 6803 PCC-N
KEGG pathway sys01320
Organism: Synechocystis sp. PCC 6803 PCC-N (Prokaryotes > Bacteria > Cyanobacteriota > Synechocystis)
Projected from a reference pathway through KEGG orthologs, so not all of it need apply to this organism.
Class: Pathway map

[Assimilatory sulfate reduction, sulfate => H2S (module M00176, complete in this genome)]
Step 1: Sulfate => Adenylyl sulfate. ATP + Sulfate <=> Diphosphate + Adenylyl sulfate (R00529, EC 2.7.7.4). Catalysed by sulfate adenylyltransferase: met3 (SYNPCCN_1759).
Step 2: Adenylyl sulfate => 3'-Phosphoadenylyl sulfate. ATP + Adenylyl sulfate <=> ADP + 3'-Phosphoadenylyl sulfate (R00509, EC 2.7.1.25). Catalysed by adenylylsulfate kinase: cysC (SYNPCCN_0381).
Step 3: 3'-Phosphoadenylyl sulfate => Sulfite. Thioredoxin + 3'-Phosphoadenylyl sulfate <=> Thioredoxin disulfide + Sulfite + Adenosine 3',5'-bisphosphate (R02021, EC 1.8.4.8). Catalysed by phosphoadenosine phosphosulfate reductase: cysH (SYNPCCN_0233).
Step 4: Sulfite => Hydrogen sulfide. Hydrogen sulfide + 6 Oxidized ferredoxin + 3 H2O <=> Sulfite + 6 Reduced ferredoxin + 6 H+ (R00859, EC 1.8.7.1). Catalysed by sulfite reductase (ferredoxin): sir (SYNPCCN_0293).

[Further reactions]
- Hydrogen sulfide => L-Cysteine. O-Acetyl-L-serine + Hydrogen sulfide <=> L-Cysteine + Acetate (R00897, EC 2.5.1.47). Catalysed by cysteine synthase: cysM (SYNPCCN_0086), cysK (SYNPCCN_0875).

[Modules complete in this genome]
- Cysteine biosynthesis, serine => cysteine (M00021)
- Assimilatory sulfate reduction, sulfate => H2S (M00176)
